1118202.5 (emmamglass/ProbioticsAndWomensHealth): Lysine biosynthesis
Organism: Cruoricaptor ignavus
9 reactions and 9 genes.
The model file names no subsystems; reactions are grouped by the subsystem or pathway that their identifiers have in BiGG, VMH, KEGG or MetaCyc, so a group may be only a fragment of its pathway.
Gene identifiers with a prefix, such as cgn:OK18_17790, appear to be sequence matches in KEGG and can belong to other species.

- H2O + Succinyl-CoA + tetrahydrodipicolinate <=> N-Succinyl-L-2-amino-6-oxopimelate + CoA in the cytosol. Succinyl-Coa:2,3,4,5-Tetrahydropyridine-2,6-Dicarboxylate N-Succinyltransferase (EC 2.3.1.117), encoded by cgn:OK18_17790.
- 2-Oxoglutarate + N-Succinyl-L-2,6-diaminopimelate <=> L-Glutamate + N-Succinyl-L-2-amino-6-oxopimelate in the cytosol. N-Succinyl-L-2,6-Diaminoheptanedioate:2-Oxoglutarate Amino-Transferase (EC 2.6.1.17), encoded by chrz:CO230_07970.
- N-Succinyl-L-2,6-diaminopimelate + H2O <=> Succinate + LL-2,6-Diaminopimelate in the cytosol. N-Succinyl-LL-2,6-diaminoheptanedioate amidohydrolase (EC 3.5.1.18), encoded by sgo:SGO_0459.
- LL-2,6-Diaminopimelate <=> meso-2,6-Diaminopimelate in the cytosol. DAPE (EC 5.1.1.7), encoded by cben:EG339_14730.
- UDP-N-acetylmuramoyl-L-alanyl-D-glutamate + ATP + meso-2,6-Diaminopimelate => UDP-N-acetylmuramoyl-L-alanyl-D-gamma-glutamyl-meso-2-6-diaminopimelate + ADP + Phosphate + H+ in the cytosol. Udp-N-Acetylmuramoyl-L-Alanyl-D-Glutamate:(L)-Meso-2,6-Diaminoheptanedioate Gamma-Ligase (Adp-Forming) (EC 6.3.2.13), encoded by cnr:EB819_10780.
- Ala-Ala + UDP-N-acetylmuramoyl-L-alanyl-D-gamma-glutamyl-meso-2-6-diaminopimelate + ATP <=> UDP-N-acetylmuramoyl-L-alanyl-D-glutamyl-6-carboxy-L-lysyl-D-alanyl- D-alanine + ADP + Phosphate + H+ in the cytosol. UDP-N-acetylmuramoyl-L-alanyl-D-glutamyl-meso-2,6-diaminopimeloyl-D-alanyl-D-alanine synthetase (EC 6.3.2.10, 6.3.2.15), encoded by hmo:HM1_1592 or cih:ATE47_10075 or net:Neut_0907.
- meso-2,6-Diaminopimelate + H+ => CO2 + L-Lysine in the cytosol. Meso-2,6-Diaminoheptanedioate Carboxy-Lyase (L-Lysine-Forming) (EC 4.1.1.20), no gene assigned.
- NAD + tetrahydrodipicolinate <=> Dihydrodipicolinate + NADH + H+ in the cytosol. (S)-2,3,4,5-tetrahydropyridine-2,6-dicarboxylate:NAD(P)+ oxidoreductase (EC 1.3.1.26), encoded by carh:EGY05_03420.
- NADP + tetrahydrodipicolinate <=> NADPH + H+ + Dihydrodipicolinate in the cytosol. (S)-2,3,4,5-tetrahydropyridine-2,6-dicarboxylate:NAD(P)+ oxidoreductase (EC 1.3.1.26), encoded by carh:EGY05_03420.